One subsystem of 91892.16 (emmamglass/PATHGENN), a genome-scale metabolic model of Legionella pneumophila subsp. fraseri: 9 reactions and 12 genes.
The model file names no subsystems; reactions are grouped by the subsystem or pathway that their identifiers have in BiGG, VMH, KEGG or MetaCyc, so a group may be only a fragment of its pathway.
The model names genes by KEGG entries, such as fad:CDH04_06500. These are probably homologs, not this organism's own genes.

1. 4-Carboxymuconolactone carboxy-lyase, EC 4.1.1.44
   4-Carboxymuconolactone + H+ → CO2 + 3-oxoadipate-enol-lactone  (cytosol)
   Genes: fad:CDH04_06500 or mxe:MYXE_10750 or ssy:SLG_31320

2. 4-Carboxymethylbut-3-en-4-olide enol-lactonohydrolase, EC 3.1.1.24
   3-oxoadipate-enol-lactone + H2O ⇌ 3-Oxoadipate + H+  (cytosol)
   Genes: flu:CHH17_10350 or bfz:BAU07_21705

3. 4-Hydroxy-4-Methyl-2-Oxoglutarate Pyruvate-Lyase (Pyruvate-Forming), EC 4.1.3.17
   Parapyruvate ⇌ 2 Pyruvate  (cytosol)
   Genes: lgt:E4T54_09495

4. 4-Carboxy-4-Hydroxy-2-Oxoadipate Oxaloacetate-Lyase (Pyruvate-Forming), EC 4.1.3.17
   4-Carboxy-4-hydroxy-2-oxoadipate ⇌ Pyruvate + Oxaloacetate  (cytosol)
   Genes: lgt:E4T54_09495

5. 2,5-Dihydro-5-oxofuran-2-acetate lyase (decyclizing), EC 5.5.1.1
   cis,cis-Muconate + H+ ⇌ (+)-Muconolactone  (cytosol)
   Genes: bgm:CAL15_16890

6. 3-hydroxypimeloyl-CoA:NAD+ oxidoreductase, EC 1.1.1.259
   3-Hydroxypimelyl-CoA + NAD ⇌ 3-Ketopimelyl-CoA + NADH + H+  (cytosol)
   Genes: lpc:LPC_1023 or lpc:LPC_0768

7. dicarboxylate 3oxoacyl-coa thiolase (c7:0), EC 2.3.1.-
   CoA + 3-Ketopimelyl-CoA ⇌ Acetyl-CoA + Glutaryl-CoA  (cytosol)
   Genes: lpf:lpl1306

8. (S)-3-Hydroxybutanoyl-CoA:NADP+ oxidoreductase, EC 1.1.1.157
   NADPH + H+ + Acetoacetyl-CoA ⇌ NADP + (S)-3-Hydroxybutyryl-CoA  (cytosol)
   Genes: lph:LPV_2235

9. 2-Pyrone-4,6-dicarboxylate lactonohydrolase, EC 3.1.1.57
   2-Pyrone-4,6-dicarboxylate + H2O ⇌ 4-Carboxy-2-hydroxyhexa-2,4-dienedioate + H+  (cytosol)
   Genes: trb:HB776_05165

Subsystem: Benzoate degradation